Valine, leucine and isoleucine biosynthesis in Methanococcus maripaludis X1
Subsystem of KBase model GCF_000220645.1, a genome-scale metabolic model of Methanococcus maripaludis X1. It holds 8 reactions and 6 genes.
The model file names no subsystems; reactions are grouped by the subsystem or pathway that their identifiers have in BiGG, VMH, KEGG or MetaCyc, so a group may be only a fragment of its pathway.

1. acetyl-CoA:3-methyl-2-oxobutanoate C-acetyltransferase (thioester-hydrolysing, carboxymethyl-forming), EC 2.3.3.13, 4.1.3.12
   H2O + Acetyl-CoA + 3-Methyl-2-oxobutanoate → CoA + H+ + 2-Isopropylmalate  (cytosol)
   Genes: GYY_RS06005
   KEGG R01213

2. 2-Isopropylmalate hydro-lyase, EC 4.2.1.33
   2-Isopropylmalate ⇌ H2O + 2-Isopropylmaleate  (cytosol)
   Genes: GYY_RS00765 or GYY_RS06440 or (GYY_RS00765 and GYY_RS06440)
   KEGG R03968

3. 3-Isopropylmalate hydro-lyase, EC 4.2.1.33
   3-Isopropylmalate ⇌ H2O + 2-Isopropylmaleate  (cytosol)
   Genes: GYY_RS00765 or GYY_RS06440 or (GYY_RS00765 and GYY_RS06440)
   KEGG R04001

4. (S)-2-Aceto-2-hydroxybutanoate:NADP+ oxidoreductase (isomerizing), EC 1.1.1.86, 5.4.99.3
   2-Aceto-2-hydroxybutanoate ⇌ (R)-3-Hydroxy-3-methyl-2-oxopentanoate  (cytosol)
   Genes: ilvC [GYY_RS03035]
   KEGG R05069

5. (R)-2,3-Dihydroxy-3-methylpentanoate:NADP+ oxidoreductase (isomerizing), EC 1.1.1.86
   NADP + 2,3-Dihydroxy-3-methylvalerate ⇌ NADPH + H+ + (R)-3-Hydroxy-3-methyl-2-oxopentanoate  (cytosol)
   Genes: ilvC [GYY_RS03035]
   KEGG R05068

6. 3-Isopropylmalate:NAD+ oxidoreductase, EC 1.1.1.85
   NAD + 3-Isopropylmalate ⇌ NADH + H+ + 2-isopropyl-3-oxosuccinate  (cytosol)
   Genes: GYY_RS03780
   KEGG R04426

7. (R)-2,3-Dihydroxy-3-methylpentanoate hydro-lyase, EC 4.2.1.9
   2,3-Dihydroxy-3-methylvalerate → H2O + 3MOP  (cytosol)
   Genes: ilvD [GYY_RS01675]
   KEGG R05070

8. (R)-2,3-Dihydroxy-3-methylbutanoate:NADP+ oxidoreductase (isomerizing), EC 1.1.1.86
   NADP + 2,3-Dihydroxy-isovalerate ⇌ NADPH + H+ + 2-Oxo-3-hydroxyisovalerate  (cytosol)
   Genes: ilvC [GYY_RS03035]
   KEGG R04440

Genes: GYY_RS06005, ilvC, GYY_RS00765, GYY_RS06440, GYY_RS03780, ilvD